Pathway: Galactose metabolism - Listeria monocytogenes 07PF0776 (serotype 4b)
KEGG pathway lmp00052
Organism: Listeria monocytogenes 07PF0776 (serotype 4b) (Prokaryotes > Bacteria > Bacilli > Listeria)
The steps and any description are KEGG's general ones. This genome's genes are matched to them by orthology.
Class: Metabolism > Carbohydrate metabolism

Galactose degradation, Leloir pathway, galactose => alpha-D-glucose-1P (module M00632, partly present):
1. D-Galactose <=> alpha-D-Galactose (R10619, EC 5.1.3.3). Catalysed by aldose 1-epimerase: MUO_12360.
2. alpha-D-Galactose => alpha-D-Galactose 1-phosphate. Reaction R01092. No gene is listed for this step.
3. alpha-D-Galactose 1-phosphate + UDP-glucose <=> UDP-alpha-D-galactose + D-Glucose 1-phosphate. Reaction R00955. No gene is listed for this step.
4. UDP-alpha-D-galactose <=> UDP-glucose. UDP-glucose <=> UDP-alpha-D-galactose (R00291, EC 5.1.3.2). Catalysed by UDP-glucose 4-epimerase: MUO_12365.

Further reactions:
- D-Tagatose 6-phosphate <=> D-Tagatose 1,6-bisphosphate. D-Tagatose 6-phosphate + ATP <=> D-Tagatose 1,6-bisphosphate + ADP (R03236, EC 2.7.1.11). Catalysed by 6-phosphofructokinase 1: MUO_08085.
- D-Tagatose 1,6-bisphosphate <=> Glycerone phosphate + D-Glyceraldehyde 3-phosphate (R01069, EC 4.1.2.40). Catalysed by tagatose 1,6-diphosphate aldolase: MUO_02945.
- D-Tagatose 6-phosphate <=> D-Tagatose 1,6-bisphosphate. CTP + D-Tagatose 6-phosphate <=> CDP + D-Tagatose 1,6-bisphosphate (R03237, EC 2.7.1.11). Catalysed by 6-phosphofructokinase 1: MUO_08085.
- D-Tagatose 6-phosphate <=> D-Tagatose 1,6-bisphosphate. UTP + D-Tagatose 6-phosphate <=> UDP + D-Tagatose 1,6-bisphosphate (R03238, EC 2.7.1.11). Catalysed by 6-phosphofructokinase 1: MUO_08085.
- D-Tagatose 6-phosphate <=> D-Tagatose 1,6-bisphosphate. ITP + D-Tagatose 6-phosphate <=> IDP + D-Tagatose 1,6-bisphosphate (R03239, EC 2.7.1.11). Catalysed by 6-phosphofructokinase 1: MUO_08085.
- Galactitol => Galactitol 1-phosphate. Galactitol + Protein N(pi)-phospho-L-histidine <=> Galactitol 1-phosphate + Protein histidine (R05570, EC 2.7.1.200). Catalysed by galactitol PTS system EIIA component: MUO_02770, MUO_10760, MUO_13350; galactitol PTS system EIIB component: MUO_02790, MUO_10755, MUO_13345; galactitol PTS system EIIC component: MUO_02795, MUO_10750, MUO_13340.
- alpha-D-Glucose <=> alpha-D-Glucose 6-phosphate. ATP + alpha-D-Glucose <=> ADP + alpha-D-Glucose 6-phosphate (R01786, EC 2.7.1.2). Catalysed by glucokinase: MUO_06915.
- Sucrose => D-Glucose + D-Fructose. Sucrose + H2O <=> D-Fructose + D-Glucose (R00801, EC 3.2.1.10, 3.2.1.20). Catalysed by oligo-1,6-glucosidase: MUO_01065, MUO_01445; alpha-glucosidase: MUO_01060.
- D-Glucose 1-phosphate <=> UDP-glucose. UTP + D-Glucose 1-phosphate <=> Diphosphate + UDP-glucose (R00289, EC 2.7.7.9). Catalysed by UTP--glucose-1-phosphate uridylyltransferase: MUO_05665.
- D-Glucose 1-phosphate <=> alpha-D-Glucose 6-phosphate (R00959, EC 5.4.2.2). Catalysed by phosphoglucomutase: MUO_12355.
